Fatty acid synthesis in Streptococcus oralis SK1074
Subsystem of AGORA2 Streptococcus oralis SK1074, a genome-scale metabolic model of Streptococcus oralis SK1074, version 2.01. It holds 85 reactions and 6 genes.

- H+ + Malonyl-[acyl-carrier protein] + Octanoyl-ACP (n-C8:0ACP) => 3-Oxodecanoyl-[acyl-carrier protein] + acyl carrier protein + CO2 in the cytosol. 3-oxoacyl-[acyl-carrier-protein] synthase (n-C10:0) (EC 2.3.1.41), encoded by HMPREF1047_RS04655 and HMPREF1047_RS04630.
- 3-Oxodecanoyl-[acyl-carrier protein] + H+ + NADPH <=> (R)-3-Hydroxydecanoyl-[acyl-carrier protein] + NADP+ in the cytosol. 3-oxoacyl-[acyl-carrier-protein] reductase (n-C10:0) (EC 1.1.1.100), encoded by HMPREF1047_RS04650.
- 10-methyl-undecanoyl-ACP + H+ + Malonyl-[acyl-carrier protein] => 12-methyl-3-oxo-tridecanoyl-ACP + acyl carrier protein + CO2 in the cytosol. 10-methyl-undecanoyl-ACPmalonyl-[acyl-carrier-protein] C-acyltransferase (decarboxylating) (EC 2.3.1.41), encoded by HMPREF1047_RS04655 and HMPREF1047_RS04630.
- 12-methyl-3-oxo-tridecanoyl-ACP + H+ + NADPH <=> 12-methyl-3-hydroxy-tridecanoyl-ACP + NADP+ in the cytosol. 12-methyl-3-oxo-tridecanoyl-ACPNADP+ oxidoreductase (EC 1.1.1.100), encoded by HMPREF1047_RS04650.
- Decanoyl-ACP (n-C10:0ACP) + H+ + Malonyl-[acyl-carrier protein] => 3-Oxododecanoyl-[acyl-carrier protein] + acyl carrier protein + CO2 in the cytosol. 3-oxoacyl-[acyl-carrier-protein] synthase (n-C12:0) (EC 2.3.1.41), encoded by HMPREF1047_RS04655 and HMPREF1047_RS04630.
- 3-Oxododecanoyl-[acyl-carrier protein] + H+ + NADPH <=> (R)-3-Hydroxydodecanoyl-[acyl-carrier protein] + NADP+ in the cytosol. 3-oxoacyl-[acyl-carrier-protein] reductase (n-C12:0) (EC 1.1.1.100), encoded by HMPREF1047_RS04650.
- 12-methyl-tridecanoyl-ACP + H+ + Malonyl-[acyl-carrier protein] => 14-methyl-3-oxo-pentadecanoyl-ACP + acyl carrier protein + CO2 in the cytosol. 12-methyl-tridecanoyl-ACPmalonyl-[acyl-carrier-protein] C-acyltransferase (decarboxylating) (EC 2.3.1.41), encoded by HMPREF1047_RS04655 and HMPREF1047_RS04630.
- 14-methyl-3-oxo-pentadecanoyl-ACP + H+ + NADPH <=> 14-methyl-3-hydroxy-pentadecanoyl-ACP + NADP+ in the cytosol. 14-methyl-3-oxo-pentadecanoyl-ACPNADP+ oxidoreductase (EC 1.1.1.100), encoded by HMPREF1047_RS04650.
- Dodecanoyl-ACP (n-C12:0ACP) + H+ + Malonyl-[acyl-carrier protein] => 3-Oxotetradecanoyl-[acyl-carrier protein] + acyl carrier protein + CO2 in the cytosol. 3-oxoacyl-[acyl-carrier-protein] synthase (n-C14:0) (EC 2.3.1.41), encoded by HMPREF1047_RS04630 and HMPREF1047_RS04655.
- 3-Oxotetradecanoyl-[acyl-carrier protein] + H+ + NADPH <=> (R)-3-Hydroxytetradecanoyl-[acyl-carrier protein] + NADP+ in the cytosol. 3-oxoacyl-[acyl-carrier-protein] reductase (n-C14:0) (EC 1.1.1.100), encoded by HMPREF1047_RS04650.
- H+ + Malonyl-[acyl-carrier protein] + Myristoyl-ACP (n-C14:0ACP) => 3-Oxohexadecanoyl-[acyl-carrier protein] + acyl carrier protein + CO2 in the cytosol. 3-oxoacyl-[acyl-carrier-protein] synthase (n-C16:0) (EC 2.3.1.41), encoded by HMPREF1047_RS04630 and HMPREF1047_RS04655.
- 3-Oxohexadecanoyl-[acyl-carrier protein] + H+ + NADPH <=> R-3-hydroxypalmitoyl-[acyl-carrier protein] + NADP+ in the cytosol. 3-oxoacyl-[acyl-carrier-protein] reductase (n-C16:0) (EC 1.1.1.100), encoded by HMPREF1047_RS04650.
- H+ + Malonyl-[acyl-carrier protein] + Palmitoyl-ACP (n-C16:0ACP) => 3-Oxooctadecanoyl-[acyl-carrier protein] + acyl carrier protein + CO2 in the cytosol. 3-oxoacyl-[acyl-carrier-protein] synthase (n-C18:0) (EC 2.3.1.41), encoded by HMPREF1047_RS04655 and HMPREF1047_RS04630.
- 3-Oxooctadecanoyl-[acyl-carrier protein] + H+ + NADPH <=> (R)-3-Hydroxyoctadecanoyl-[acyl-carrier protein] + NADP+ in the cytosol. 3-oxoacyl-[acyl-carrier-protein] reductase (n-C18:0) (EC 1.1.1.100), encoded by HMPREF1047_RS04650.
- 2-methylpropionyl-ACP,isobutyryl-ACP + H+ + Malonyl-[acyl-carrier protein] => 4-methyl-3-oxo-pentanoyl-ACP + acyl carrier protein + CO2 in the cytosol. 2-methylpropionyl-ACPmalonyl-[acyl-carrier-protein] C-acyltransferase (decarboxylating) (EC 2.3.1.41), encoded by HMPREF1047_RS04655 and HMPREF1047_RS04630.
- 4-methyl-3-oxo-pentanoyl-ACP + H+ + NADPH <=> 4-methyl-3-hydroxy-pentanoyl-ACP + NADP+ in the cytosol. 4-methyl-3-oxo-pentanoyl-ACPNADP+ oxidoreductase (EC 1.1.1.100), encoded by HMPREF1047_RS04650.
- 3-methylbutanoyl-ACP,isovaleryl-ACP + H+ + Malonyl-[acyl-carrier protein] => 5-methyl-3-oxo-hexanoyl-ACP + acyl carrier protein + CO2 in the cytosol. 3-methylbutanoyl-ACPmalonyl-[acyl-carrier-protein] C-acyltransferase (decarboxylating) (EC 2.3.1.41), encoded by HMPREF1047_RS04655 and HMPREF1047_RS04630.
- 5-methyl-3-oxo-hexanoyl-ACP + H+ + NADPH <=> 5-methyl-3-hydroxy-hexanoyl-ACP + NADP+ in the cytosol. 5-methyl-3-oxo-hexanoyl-ACPNADP+ oxidoreductase (EC 1.1.1.100), encoded by HMPREF1047_RS04650.
- 5-methyl-3-hydroxy-hexanoyl-ACP => 5-methyl-trans-hex-2-enoyl-ACP + H2O in the cytosol. 5-methyl-3-hydroxy-hexanoyl-ACP hydro-lyase (EC 4.2.1.59), no gene assigned.
- 5-methyl-trans-hex-2-enoyl-ACP + H+ + NADH => 5-methyl-hexanoyl-ACP + NAD+ in the cytosol. 5-methyl-trans-hex-2-enoyl-ACPNAD+ oxidoreductase (A-specific) (EC 1.3.1.9), no gene assigned.
- 5-methyl-hexanoyl-ACP + H+ + Malonyl-[acyl-carrier protein] => 7-methyl-3-oxo-octanoyl-ACP + acyl carrier protein + CO2 in the cytosol. 5-methyl-hexanoyl-ACPmalonyl-[acyl-carrier-protein] C-acyltransferase (decarboxylating) (EC 2.3.1.41), encoded by HMPREF1047_RS04630 and HMPREF1047_RS04655.
- 7-methyl-3-oxo-octanoyl-ACP + H+ + NADPH <=> 7-methyl-3-hydroxy-octanoyl-ACP + NADP+ in the cytosol. 7-methyl-3-oxo-octanoyl-ACPNADP+ oxidoreductase (EC 1.1.1.100), encoded by HMPREF1047_RS04650.
- 7-methyl-3-hydroxy-octanoyl-ACP => 7-methyl-trans-oct-2-enoyl-ACP + H2O in the cytosol. 7-methyl-3-hydroxy-octanoyl-ACP hydro-lyase (EC 4.2.1.59), no gene assigned.
- 7-methyl-trans-oct-2-enoyl-ACP + H+ + NADH => 7-methyl-octanoyl-ACP + NAD+ in the cytosol. 7-methyl-trans-oct-2-enoyl-ACPNAD+ oxidoreductase (A-specific) (EC 1.3.1.9), no gene assigned.
- 7-methyl-octanoyl-ACP + H+ + Malonyl-[acyl-carrier protein] => 9-methyl-3-oxo-decanoyl-ACP + acyl carrier protein + CO2 in the cytosol. 7-methyl-octanoyl-ACPmalonyl-[acyl-carrier-protein] C-acyltransferase (decarboxylating) (EC 2.3.1.41), encoded by HMPREF1047_RS04630 and HMPREF1047_RS04655.
- 9-methyl-3-oxo-decanoyl-ACP + H+ + NADPH <=> 9-methyl-3-hydroxy-decanoyl-ACP + NADP+ in the cytosol. 9-methyl-3-oxo-decanoyl-ACPNADP+ oxidoreductase (EC 1.1.1.100), encoded by HMPREF1047_RS04650.
- 9-methyl-3-hydroxy-decanoyl-ACP => 9-methyl-trans-dec-2-enoyl-ACP + H2O in the cytosol. 9-methyl-3-hydroxy-decanoyl-ACP hydro-lyase (EC 4.2.1.59), no gene assigned.
- 9-methyl-trans-dec-2-enoyl-ACP + H+ + NADH => 9-methyl-decanoyl-ACP + NAD+ in the cytosol. 9-methyl-trans-dec-2-enoyl-ACPNAD+ oxidoreductase (A-specific) (EC 1.3.1.9), no gene assigned.
- 9-methyl-decanoyl-ACP + H+ + Malonyl-[acyl-carrier protein] => 11-methyl-3-oxo-dodecanoyl-ACP + acyl carrier protein + CO2 in the cytosol. 9-methyl-decanoyl-ACPmalonyl-[acyl-carrier-protein] C-acyltransferase (decarboxylating) (EC 2.3.1.41), encoded by HMPREF1047_RS04630 and HMPREF1047_RS04655.
- 11-methyl-3-oxo-dodecanoyl-ACP + H+ + NADPH <=> 11-methyl-3-hydroxy-dodecanoyl-ACP + NADP+ in the cytosol. 11-methyl-3-oxo-dodecanoyl-ACPNADP+ oxidoreductase (EC 1.1.1.100), encoded by HMPREF1047_RS04650.
- 11-methyl-3-hydroxy-dodecanoyl-ACP => 11-methyl-trans-dodec-2-enoyl-ACP + H2O in the cytosol. 11-methyl-3-hydroxy-dodecanoyl-ACP hydro-lyase (EC 4.2.1.59), no gene assigned.
- 11-methyl-trans-dodec-2-enoyl-ACP + H+ + NADH => 11-methyl-dodecanoyl-ACP + NAD+ in the cytosol. 11-methyl-trans-dodec-2-enoyl-ACPNAD+ oxidoreductase (A-specific) (EC 1.3.1.9), no gene assigned.
- 11-methyl-dodecanoyl-ACP + H+ + Malonyl-[acyl-carrier protein] => 13-methyl-3-oxo-tetra-decanoyl-ACP + acyl carrier protein + CO2 in the cytosol. 11-methyl-dodecanoyl-ACPmalonyl-[acyl-carrier-protein] C-acyltransferase (decarboxylating) (EC 2.3.1.41), encoded by HMPREF1047_RS04655 and HMPREF1047_RS04630.
- 13-methyl-3-oxo-tetra-decanoyl-ACP + H+ + NADPH <=> 13-methyl-3-hydroxy-tetra-decanoyl-ACP + NADP+ in the cytosol. 13-methyl-3-oxo-tetra-decanoyl-ACPNADP+ oxidoreductase (EC 1.1.1.100), encoded by HMPREF1047_RS04650.
- 13-methyl-3-hydroxy-tetra-decanoyl-ACP => 13-methyl-trans-tetra-dec-2-enoyl-ACP + H2O in the cytosol. 13-methyl-3-hydroxy-tetra-decanoyl-ACP hydro-lyase (EC 4.2.1.59), no gene assigned.
- 13-methyl-trans-tetra-dec-2-enoyl-ACP + H+ + NADH => 13-methyl-tetra-decanoyl-ACP + NAD+ in the cytosol. 13-methyl-trans-tetra-dec-2-enoyl-ACPNAD+ oxidoreductase (A-specific) (EC 1.3.1.9), no gene assigned.
- 13-methyl-tetra-decanoyl-ACP + H+ + Malonyl-[acyl-carrier protein] => 15-methyl-3-oxo-hexa-decanoyl-ACP + acyl carrier protein + CO2 in the cytosol. 13-methyl-tetra-decanoyl-ACPmalonyl-[acyl-carrier-protein] C-acyltransferase (decarboxylating) (EC 2.3.1.41), encoded by HMPREF1047_RS04630 and HMPREF1047_RS04655.
- 15-methyl-3-oxo-hexa-decanoyl-ACP + H+ + NADPH <=> 15-methyl-3-hydroxy-hexa-decanoyl-ACP + NADP+ in the cytosol. 15-methyl-3-oxo-hexa-decanoyl-ACPNADP+ oxidoreductase (EC 1.1.1.100), encoded by HMPREF1047_RS04650.
- 15-methyl-3-hydroxy-hexa-decanoyl-ACP => 15-methyl-trans-hexa-dec-2-enoyl-ACP + H2O in the cytosol. 15-methyl-3-hydroxy-hexa-decanoyl-ACP hydro-lyase (EC 4.2.1.59), no gene assigned.
- 15-methyl-trans-hexa-dec-2-enoyl-ACP + H+ + NADH => 15-methyl-hexa-decanoyl-ACP + NAD+ in the cytosol. 15-methyl-trans-hexa-dec-2-enoyl-ACPNAD+ oxidoreductase (A-specific) (EC 1.3.1.9), no gene assigned.
- 2-methylbutanoyl-ACP,2-methylbutyryl-ACP + H+ + Malonyl-[acyl-carrier protein] => 4-methyl-3-oxo-hexanoyl-ACP + acyl carrier protein + CO2 in the cytosol. 4-methyl-3-oxo-hexanoyl-ACPmalonyl-[acyl-carrier-protein] C-acyltransferase (decarboxylating) (EC 2.3.1.41), encoded by HMPREF1047_RS04655 and HMPREF1047_RS04630.
- 4-methyl-3-oxo-hexanoyl-ACP + H+ + NADPH <=> 4-methyl-3-hydroxy-hexanoyl-ACP + NADP+ in the cytosol. 4-methyl-3-oxo-hexanoyl-ACPNADP+ oxidoreductase (EC 1.1.1.100), encoded by HMPREF1047_RS04650.
- 4-methyl-3-hydroxy-hexanoyl-ACP => 4-methyl-trans-hex-2-enoyl-ACP + H2O in the cytosol. 4-methyl-3-hydroxy-hexanoyl-ACP hydro-lyase (EC 4.2.1.59), no gene assigned.
- 4-methyl-trans-hex-2-enoyl-ACP + H+ + NADH => 4-methyl-hexanoyl-ACP + NAD+ in the cytosol. 4-methyl-trans-hex-2-enoyl-ACPNAD+ oxidoreductase (A-specific) (EC 1.3.1.9), no gene assigned.
- 4-methyl-hexanoyl-ACP + H+ + Malonyl-[acyl-carrier protein] => 6-methyl-3-oxo-octanoyl-ACP + acyl carrier protein + CO2 in the cytosol. 4-methyl-hexanoyl-ACPmalonyl-[acyl-carrier-protein] C-acyltransferase (decarboxylating) (EC 2.3.1.41), encoded by HMPREF1047_RS04655 and HMPREF1047_RS04630.
- 6-methyl-3-oxo-octanoyl-ACP + H+ + NADPH <=> 6-methyl-3-hydroxy-octanoyl-ACP + NADP+ in the cytosol. 6-methyl-3-oxo-octanoyl-ACPNADP+ oxidoreductase (EC 1.1.1.100), encoded by HMPREF1047_RS04650.
- 6-methyl-3-hydroxy-octanoyl-ACP => 6-methyl-trans-oct-2-enoyl-ACP + H2O in the cytosol. 6-methyl-3-hydroxy-octanoyl-ACP hydro-lyase (EC 4.2.1.59), no gene assigned.
- 6-methyl-trans-oct-2-enoyl-ACP + H+ + NADH => 6-methyl-octanoyl-ACP + NAD+ in the cytosol. 6-methyl-trans-oct-2-enoyl-ACPNAD+ oxidoreductase (A-specific) (EC 1.3.1.9), no gene assigned.
- 6-methyl-octanoyl-ACP + H+ + Malonyl-[acyl-carrier protein] => 8-methyl-3-oxo-decanoyl-ACP + acyl carrier protein + CO2 in the cytosol. 6-methyl-octanoyl-ACPmalonyl-[acyl-carrier-protein] C-acyltransferase (decarboxylating) (EC 2.3.1.41), encoded by HMPREF1047_RS04655 and HMPREF1047_RS04630.
- 8-methyl-3-oxo-decanoyl-ACP + H+ + NADPH <=> 8-methyl-3-hydroxy-decanoyl-ACP + NADP+ in the cytosol. 8-methyl-3-oxo-decanoyl-ACPNADP+ oxidoreductase (EC 1.1.1.100), encoded by HMPREF1047_RS04650.
- 8-methyl-3-hydroxy-decanoyl-ACP => 8-methyl-trans-dec-2-enoyl-ACP + H2O in the cytosol. 8-methyl-3-hydroxy-decanoyl-ACP hydro-lyase (EC 4.2.1.59), no gene assigned.
- 8-methyl-trans-dec-2-enoyl-ACP + H+ + NADH => 8-methyl-decanoyl-ACP + NAD+ in the cytosol. 8-methyl-trans-dec-2-enoyl-ACPNAD+ oxidoreductase (A-specific) (EC 1.3.1.9), no gene assigned.
- 8-methyl-decanoyl-ACP + H+ + Malonyl-[acyl-carrier protein] => 10-methyl-3-oxo-dodecanoyl-ACP + acyl carrier protein + CO2 in the cytosol. 8-methyl-decanoyl-ACPmalonyl-[acyl-carrier-protein] C-acyltransferase (decarboxylating) (EC 2.3.1.41), encoded by HMPREF1047_RS04655 and HMPREF1047_RS04630.
- 10-methyl-3-oxo-dodecanoyl-ACP + H+ + NADPH <=> 10-methyl-3-hydroxy-dodecanoyl-ACP + NADP+ in the cytosol. 10-methyl-3-oxo-dodecanoyl-ACPNADP+ oxidoreductase (EC 1.1.1.100), encoded by HMPREF1047_RS04650.
- 10-methyl-3-hydroxy-dodecanoyl-ACP => 10-methyl-trans-dodec-2-enoyl-ACP + H2O in the cytosol. 10-methyl-3-hydroxy-dodecanoyl-ACP hydro-lyase (EC 4.2.1.59), no gene assigned.
- 10-methyl-trans-dodec-2-enoyl-ACP + H+ + NADH => 10-methyl-dodecanoyl-ACP + NAD+ in the cytosol. 10-methyl-trans-dodec-2-enoyl-ACPNAD+ oxidoreductase (A-specific) (EC 1.3.1.9), no gene assigned.
- 10-methyl-dodecanoyl-ACP + H+ + Malonyl-[acyl-carrier protein] => 12-methyl-3-oxo-tetra-decanoyl-ACP + acyl carrier protein + CO2 in the cytosol. 10-methyl-dodecanoyl-ACPmalonyl-[acyl-carrier-protein] C-acyltransferase (decarboxylating) (EC 2.3.1.41), encoded by HMPREF1047_RS04630 and HMPREF1047_RS04655.
- 12-methyl-3-oxo-tetra-decanoyl-ACP + H+ + NADPH <=> 12-methyl-3-hydroxy-tetra-decanoyl-ACP + NADP+ in the cytosol. 12-methyl-3-oxo-tetra-decanoyl-ACPNADP+ oxidoreductase (EC 1.1.1.100), encoded by HMPREF1047_RS04650.
- 12-methyl-3-hydroxy-tetra-decanoyl-ACP => 12-methyl-trans-tetra-dec-2-enoyl-ACP + H2O in the cytosol. 12-methyl-3-hydroxy-tetra-decanoyl-ACP hydro-lyase (EC 4.2.1.59), no gene assigned.
- 12-methyl-trans-tetra-dec-2-enoyl-ACP + H+ + NADH => 12-methyl-tetra-decanoyl-ACP + NAD+ in the cytosol. 12-methyl-trans-tetra-dec-2-enoyl-ACPNAD+ oxidoreductase (A-specific) (EC 1.3.1.9), no gene assigned.
- 12-methyl-tetra-decanoyl-ACP + H+ + Malonyl-[acyl-carrier protein] => 14-methyl-3-oxo-hexa-decanoyl-ACP + acyl carrier protein + CO2 in the cytosol. 12-methyl-tetra-decanoyl-ACPmalonyl-[acyl-carrier-protein] C-acyltransferase (decarboxylating) (EC 2.3.1.41), encoded by HMPREF1047_RS04655 and HMPREF1047_RS04630.
- 14-methyl-3-oxo-hexa-decanoyl-ACP + H+ + NADPH <=> 14-methyl-3-hydroxy-hexa-decanoyl-ACP + NADP+ in the cytosol. 14-methyl-3-oxo-hexa-decanoyl-ACPNADP+ oxidoreductase (EC 1.1.1.100), encoded by HMPREF1047_RS04650.
- 14-methyl-3-hydroxy-hexa-decanoyl-ACP => 14-methyl-trans-hexa-dec-2-enoyl-ACP + H2O in the cytosol. 14-methyl-3-hydroxy-hexa-decanoyl-ACP hydro-lyase (EC 4.2.1.59), no gene assigned.
- 14-methyl-trans-hexa-dec-2-enoyl-ACP + H+ + NADH => 14-methyl-hexa-decanoyl-ACP + NAD+ in the cytosol. 14-methyl-trans-hexa-dec-2-enoyl-ACPNAD+ oxidoreductase (A-specific) (EC 1.3.1.9), no gene assigned.
- 4-methyl-pentanoyl-ACP + H+ + Malonyl-[acyl-carrier protein] => 6-methyl-3-oxo-heptanoyl-ACP + acyl carrier protein + CO2 in the cytosol. 4-methyl-pentanoyl-ACPmalonyl-[acyl-carrier-protein] C-acyltransferase (decarboxylating) (EC 2.3.1.41), encoded by HMPREF1047_RS04630 and HMPREF1047_RS04655.
- 6-methyl-3-oxo-heptanoyl-ACP + H+ + NADPH <=> 6-methyl-3-hydroxy-heptanoyl-ACP + NADP+ in the cytosol. 6-methyl-3-oxo-heptanoyl-ACPNADP+ oxidoreductase (EC 1.1.1.100), encoded by HMPREF1047_RS04650.
- Butyryl-ACP (n-C4:0ACP) + H+ + Malonyl-[acyl-carrier protein] => 3-Oxohexanoyl-[acyl-carrier protein] + acyl carrier protein + CO2 in the cytosol. 3-oxoacyl-[acyl-carrier-protein] synthase (n-C6:0) (EC 2.3.1.41), encoded by HMPREF1047_RS04655 and HMPREF1047_RS04630.
- 3-Oxohexanoyl-[acyl-carrier protein] + H+ + NADPH <=> (R)-3-Hydroxyhexanoyl-[acyl-carrier protein] + NADP+ in the cytosol. 3-oxoacyl-[acyl-carrier-protein] reductase (n-C6:0) (EC 1.1.1.100), encoded by HMPREF1047_RS04650.
- 6-methyl-heptanoyl-ACP + H+ + Malonyl-[acyl-carrier protein] => 8-methyl-3-oxo-nonanoyl-ACP + acyl carrier protein + CO2 in the cytosol. 6-methyl-heptanoyl-ACPmalonyl-[acyl-carrier-protein] C-acyltransferase (decarboxylating) (EC 2.3.1.41), encoded by HMPREF1047_RS04655 and HMPREF1047_RS04630.
- 8-methyl-3-oxo-nonanoyl-ACP + H+ + NADPH <=> 8-methyl-3-hydroxy-nonanoyl-ACP + NADP+ in the cytosol. 8-methyl-3-oxo-nonanoyl-ACPNADP+ oxidoreductase (EC 1.1.1.100), encoded by HMPREF1047_RS04650.
- H+ + Hexanoyl-ACP (n-C6:0ACP) + Malonyl-[acyl-carrier protein] => 3-Oxooctanoyl-[acyl-carrier protein] + acyl carrier protein + CO2 in the cytosol. 3-oxoacyl-[acyl-carrier-protein] synthase (n-C8:0) (EC 2.3.1.41), encoded by HMPREF1047_RS04655 and HMPREF1047_RS04630.
- 3-Oxooctanoyl-[acyl-carrier protein] + H+ + NADPH <=> (R)-3-Hydroxyoctanoyl-[acyl-carrier protein] + NADP+ in the cytosol. 3-oxoacyl-[acyl-carrier-protein] reductase (n-C8:0) (EC 1.1.1.100), encoded by HMPREF1047_RS04650.
- 8-methyl-nonanoyl-ACP + H+ + Malonyl-[acyl-carrier protein] => 10-methyl-3-oxo-undecanoyl-ACP + acyl carrier protein + CO2 in the cytosol. 8-methyl-nonanoyl-ACPmalonyl-[acyl-carrier-protein] C-acyltransferase (decarboxylating) (EC 2.3.1.41), encoded by HMPREF1047_RS04630 and HMPREF1047_RS04655.
- 10-methyl-3-oxo-undecanoyl-ACP + H+ + NADPH <=> 10-methyl-3-hydroxy-undecanoyl-ACP + NADP+ in the cytosol. 10-methyl-3-oxo-undecanoyl-ACPNADP+ oxidoreductase (EC 1.1.1.100), encoded by HMPREF1047_RS04650.
- (S)-3-hydroxybutanoyl-CoA(4-) <=> crotonoyl-CoA(4-) + H2O in the cytosol. 3-hydroxyacyl-CoA dehydratase (3-hydroxybutanoyl-CoA) (EC 4.2.1.17), encoded by WP_001015584.1.
- (R)-3-hydroxybutanoyl-CoA(4-) <=> crotonoyl-CoA(4-) + H2O in the cytosol. 3-hydroxyacyl-CoA ((R)-3-hydroxybutanoyl-CoA) (EC 4.2.1.55), encoded by WP_000048042.1 or HMPREF1047_RS09150.
- 2-Methylprop-2-enoyl-CoA + H2O => (S)-3-Hydroxyisobutyryl-CoA in the cytosol. 3-hydroxyacyl-CoA dehydratase (3-hydroxyisobutyryl-CoA) (EC 4.2.1.17), encoded by WP_001015584.1.
- (S)-3-Hydroxyoctanoyl-CoA <=> H2O + trans-Oct-2-enoyl-CoA in the cytosol. 3-hydroxyacyl-CoA dehydratase (3-hydroxyoctanoyl-CoA) (EC 4.2.1.17), encoded by WP_001015584.1.
- (S)-3-Hydroxydecanoyl-CoA <=> trans-Dec-2-enoyl-CoA + H2O in the cytosol. 3-hydroxyacyl-CoA dehydratase (3-hydroxydecanoyl-CoA) (EC 4.2.1.17), encoded by WP_001015584.1.
- (S)-3-Hydroxydodecanoyl-CoA <=> trans-Dodec-2-enoyl-CoA + H2O in the cytosol. 3-hydroxyacyl-CoA dehydratase (3-hydroxydodecanoyl-CoA) (EC 4.2.1.17), encoded by WP_001015584.1.
- (S)-3-Hydroxytetradecanoyl-CoA <=> H2O + trans-Tetradec-2-enoyl-CoA in the cytosol. 3-hydroxyacyl-CoA dehydratase (3-hydroxytetradecanoyl-CoA) (EC 4.2.1.17), encoded by WP_001015584.1.
- (S)-3-Hydroxyhexadecanoyl-CoA <=> H2O + trans-Hexadec-2-enoyl-CoA in the cytosol. 3-hydroxyacyl-CoA dehydratase (3-hydroxyhexadecanoyl-CoA) (EC 4.2.1.17), encoded by WP_001015584.1.
- 2-methylcrotonoyl-CoA(4-) + H2O <=> (2S,3S)-3-hydroxy-2-methylbutanoyl-CoA(4-) in the cytosol. 2-Methylprop-2-enoyl-CoA (2-Methylbut-2-enoyl-CoA) (EC 4.2.1.17), encoded by WP_001015584.1.
- Acetyl-ACP + H+ + Malonyl-[acyl-carrier protein] => acyl carrier protein + Acetoacetyl-ACP + CO2 in the cytosol. beta-ketoacyl-ACP synthase (EC 2.3.1.41), encoded by HMPREF1047_RS04655 and HMPREF1047_RS04630.
- Acetoacetyl-ACP + H+ + NADPH <=> (3R)-3-Hydroxyacyl-[acyl-carrier protein] + NADP+ in the cytosol. 3-oxoacyl-[acyl-carrier-protein] reductase (n-C4:0) (EC 1.1.1.100), encoded by HMPREF1047_RS04650.